One subsystem of AGORA 1.03 Acinetobacter pittii ANC 4052, a genome-scale metabolic model of Acinetobacter pittii ANC 4052: 11 reactions and 8 genes.

1. Dihydropyrimidinase (5, 6-Dihydrouracil), EC 3.5.2.2
   5,6-dihydrouracil + Water → N-carbamoyl-beta-alaninate + proton  (cytosol)
   Genes: g.31207.CDS.3383 or g.31207.CDS.2621

2. Dihydropyrimidinase (Dihydrothymine), EC 3.5.2.2
   5,6-dihydrothymine + Water → 3-Ureidoisobutyrate + proton  (cytosol)
   Genes: g.31207.CDS.2621 or g.31207.CDS.3383

3. DUTP Diphosphatase, EC 3.6.1.-, 3.6.1.23, 3.6.1.9
   dUTP + Water → dUMP + proton + Diphosphate  (cytosol)
   Genes: g.31207.CDS.1198 or g.31207.CDS.183

4. 5-Nucleotidase (dUMP), EC 3.1.3.5, 3.1.3.89
   dUMP + Water → Deoxyuridine + hydrogenphosphate  (cytosol)
   Genes: g.31207.CDS.2422 or g.31207.CDS.3569

5. 5-Nucleotidase (dCMP), EC 3.1.3.5, 3.1.3.89
   dCMP + Water → Deoxycytidine + hydrogenphosphate  (cytosol)
   Genes: g.31207.CDS.2422

6. Deoxycytidine Deaminase, EC 3.5.4.5
   Deoxycytidine + Water + proton → Deoxyuridine + Ammonium  (cytosol)
   Genes: g.31207.CDS.3047

7. 5-Nucleotidase (CMP), EC 3.1.3.5, 3.1.3.91
   CMP + Water → Cytidine + hydrogenphosphate  (cytosol)
   Genes: g.31207.CDS.2422

8. Cytidine Deaminase, EC 3.5.4.5
   Cytidine + Water + proton → Ammonium + Uridine  (cytosol)
   Genes: g.31207.CDS.3047

9. 5-Nucleotidase (dTMP), EC 3.1.3.35, 3.1.3.5, 3.1.3.89
   dTMP + Water → hydrogenphosphate + Thymidine  (cytosol)
   Genes: g.31207.CDS.2422

10. P1,P4-Bis(5-nucleosyl)-tetraphosphate nucleotidohydrolase
   Water + P1,P4-Bis(5-uridyl) tetraphosphate; UppppU ⇌ 2 proton + UMP + UTP  (cytosol)
   Genes: g.31207.CDS.2408

11. 5-Nucleotidase (UMP), EC 3.1.3.5
   Water + UMP → hydrogenphosphate + Uridine  (cytosol)
   Genes: g.31207.CDS.2422

Genes: g.31207.CDS.3047, g.31207.CDS.3383, g.31207.CDS.2621, g.31207.CDS.1198, g.31207.CDS.183, g.31207.CDS.2422, g.31207.CDS.3569, g.31207.CDS.2408

Subsystem: Pyrimidine catabolism